One subsystem of Alcanivorax-pacificus (paromita98/RECONSTRUCTION-OF-GENOME-SCALE-METABOLIC-MODEL), a genome-scale metabolic model of Isoalcanivorax pacificus: 24 reactions and 9 genes.

1. 2,5-dioxopentanoate:NADP+ 5-oxidoreductase, EC 1.2.1.3, 1.1.1.70
   H2O + NADP + 2,5-Dioxopentanoate <=> 2 H+ + 2-Oxoglutarate + NADPH  (cytosol)
   Genes: NZ_CP004387_1_122227_120842 or NZ_CP004387_1_1313440_1312046 or NZ_CP004387_1_1556292_1557737 or NZ_CP004387_1_1605592_1607118 or NZ_CP004387_1_2084304_2082997 or NZ_CP004387_1_2840648_2839215 or NZ_CP004387_1_773321_771885

2. Acetaldehyde:NAD+ oxidoreductase, EC 1.2.1.5
   H2O + NAD + Acetaldehyde => 2 H+ + NADH + Acetate  (cytosol)
   Genes: NZ_CP004387_1_122227_120842 or NZ_CP004387_1_1313440_1312046 or NZ_CP004387_1_1556280_1557737 or NZ_CP004387_1_1605592_1607118 or NZ_CP004387_1_2084304_2082997 or NZ_CP004387_1_773321_771885

3. 3-aminopropanal:NAD+ oxidoreductase, EC 1.2.1.5
   2 H+ + NADH + beta-Alanine <=> H2O + NAD + 3-Aminopropanal  (cytosol)
   Genes: NZ_CP004387_1_122227_120842 or NZ_CP004387_1_1313440_1312046 or NZ_CP004387_1_1556280_1557737 or NZ_CP004387_1_1605592_1607118 or NZ_CP004387_1_2084304_2082997 or NZ_CP004387_1_773321_771885

4. D-Glyceraldehyde:NAD+ oxidoreductase, EC 1.2.1.3, 1.1.1.70
   H2O + NAD + D-Glyceraldehyde => 2 H+ + NADH + Glycerate  (cytosol)
   Genes: NZ_CP004387_1_122227_120842 or NZ_CP004387_1_1313440_1312046 or NZ_CP004387_1_1556292_1557737 or NZ_CP004387_1_1605592_1607118 or NZ_CP004387_1_2084304_2082997 or NZ_CP004387_1_773321_771885

5. 4-Aminobutyraldehyde:NAD+ oxidoreductase, EC 1.2.1.3, 1.1.1.70
   H2O + NADP + 4-Aminobutanal => 2 H+ + NADPH + GABA  (cytosol)
   Genes: NZ_CP004387_1_122227_120842 or NZ_CP004387_1_1313440_1312046 or NZ_CP004387_1_1556292_1557737 or NZ_CP004387_1_1605592_1607118 or NZ_CP004387_1_2084304_2082997 or NZ_CP004387_1_773321_771885

6. Tryptamine:oxygen oxidoreductase(deaminating)(flavin-containing), EC 1.4.3.22
   H2O + O2 + Tryptamine => NH3 + H2O2 + Indoleacetaldehyde  (cytosol)

7. Indole-3-acetaldehyde:NAD+ oxidoreductase, EC 1.2.1.3, 1.1.1.70
   H2O + NAD + Indoleacetaldehyde <=> 2 H+ + NADH + Indoleacetate  (cytosol)
   Genes: NZ_CP004387_1_122227_120842 or NZ_CP004387_1_1313440_1312046 or NZ_CP004387_1_1556292_1557737 or NZ_CP004387_1_1605592_1607118 or NZ_CP004387_1_2084304_2082997 or NZ_CP004387_1_773321_771885

8. 4-aminobutanal:NAD+ 1-oxidoreductase, EC 1.2.1.3, 1.1.1.70
   H2O + NAD + 4-Aminobutanal => 2 H+ + NADH + GABA  (cytosol)
   Genes: NZ_CP004387_1_122227_120842 or NZ_CP004387_1_1313440_1312046 or NZ_CP004387_1_1556292_1557737 or NZ_CP004387_1_1605592_1607118 or NZ_CP004387_1_2084304_2082997 or NZ_CP004387_1_773321_771885

9. 2-Propyn-1-al:NAD+ oxidoreductase, EC 1.2.1.3, 1.1.1.70
   H2O + NAD + 2-Propyn-1-al <=> 2 H+ + NADH + Propynoate  (cytosol)
   Genes: NZ_CP004387_1_122227_120842 or NZ_CP004387_1_1313440_1312046 or NZ_CP004387_1_1556292_1557737 or NZ_CP004387_1_1605592_1607118 or NZ_CP004387_1_2084304_2082997 or NZ_CP004387_1_773321_771885

10. D-Glucuronolactone:NAD+ oxidoreductase, EC 1.2.1.3, 1.1.1.70
   2 H2O + NAD + Glucurone => 3 H+ + NADH + D-Glucarate  (cytosol)
   Genes: NZ_CP004387_1_122227_120842 or NZ_CP004387_1_1313440_1312046 or NZ_CP004387_1_1556292_1557737 or NZ_CP004387_1_1605592_1607118 or NZ_CP004387_1_2084304_2082997 or NZ_CP004387_1_773321_771885

11. 4-Trimethylammoniobutanal:NAD+ 1-oxidoreductase, EC 1.2.1.47
   H2O + NAD + 4-Trimethylammoniobutanal <=> 2 H+ + NADH + gamma-butyrobetaine  (cytosol)
   Genes: NZ_CP004387_1_122227_120842 or NZ_CP004387_1_1313383_1312028 or NZ_CP004387_1_1556292_1557737 or NZ_CP004387_1_1605592_1607118 or NZ_CP004387_1_2084304_2082997 or NZ_CP004387_1_2840648_2839215 or NZ_CP004387_1_773321_771885

12. 3,4-Dihydroxyphenylacetaldehyde:NAD+ oxidoreductase, EC 1.2.1.5
   H2O + NAD + Protocatechuatealdehyde <=> 2 H+ + NADH + Homoprotocatechuate  (cytosol)
   Genes: NZ_CP004387_1_122227_120842 or NZ_CP004387_1_1313440_1312046 or NZ_CP004387_1_1556280_1557737 or NZ_CP004387_1_1605592_1607118 or NZ_CP004387_1_2084304_2082997 or NZ_CP004387_1_773321_771885

13. (S)-Methylmalonate semialdehyde:NAD+ oxidoreductase, EC 1.2.1.3, 1.1.1.70
   H2O + NAD + 3-Oxo-2-methylpropanoate <=> 2 H+ + NADH + Methylmalonate  (cytosol)
   Genes: NZ_CP004387_1_122227_120842 or NZ_CP004387_1_1313440_1312046 or NZ_CP004387_1_1556292_1557737 or NZ_CP004387_1_1605592_1607118 or NZ_CP004387_1_2084304_2082997 or NZ_CP004387_1_773321_771885

14. Imidazole acetaldehyde:NAD+ oxidoreductase, EC 1.2.1.3, 1.1.1.70
   H2O + NAD + Imidazole acetaldehyde <=> 2 H+ + NADH + 4-Imidazoleacetate  (cytosol)
   Genes: NZ_CP004387_1_122227_120842 or NZ_CP004387_1_1313440_1312046 or NZ_CP004387_1_1556292_1557737 or NZ_CP004387_1_1605592_1607118 or NZ_CP004387_1_2084304_2082997 or NZ_CP004387_1_773321_771885

15. 3alpha,7alpha-Dihydroxy-5beta-cholestan-26-al:NAD+ oxidoreductase, EC 1.2.1.3, 1.1.1.70
   H2O + NAD + 3alpha,7alpha-Dihydroxy-5beta-cholestan-26-al <=> 2 H+ + NADH + 3alpha,7alpha-Dihydroxy-5beta-cholestanate  (cytosol)
   Genes: NZ_CP004387_1_122227_120842 or NZ_CP004387_1_1313440_1312046 or NZ_CP004387_1_1556292_1557737 or NZ_CP004387_1_1605592_1607118 or NZ_CP004387_1_2084304_2082997 or NZ_CP004387_1_773321_771885

16. 3,4-Dihydroxymandelaldehyde:NAD+ oxidoreductase, EC 1.2.1.5
   H2O + NAD + 3,4-Dihydroxymandelaldehyde <=> 2 H+ + NADH + Dihydroxymandelic acid  (cytosol)
   Genes: NZ_CP004387_1_122227_120842 or NZ_CP004387_1_1313440_1312046 or NZ_CP004387_1_1556280_1557737 or NZ_CP004387_1_1605592_1607118 or NZ_CP004387_1_2084304_2082997 or NZ_CP004387_1_773321_771885

17. 3-Methoxy-4-hydroxyphenylglycolaldehyde:NAD+ oxidoreductase, EC 1.2.1.5
   H2O + NAD + 3-Methoxy-4-hydroxyphenylglycolaldehyde <=> 2 H+ + NADH + Vanillylmandelic acid  (cytosol)
   Genes: NZ_CP004387_1_122227_120842 or NZ_CP004387_1_1313440_1312046 or NZ_CP004387_1_1556280_1557737 or NZ_CP004387_1_1605592_1607118 or NZ_CP004387_1_2084304_2082997 or NZ_CP004387_1_773321_771885

18. 5-Hydroxyindoleacetaldehyde:NAD+ oxidoreductase, EC 1.2.1.3, 1.1.1.70
   H2O + NAD + 5-Hydroxyindoleacetaldehyde <=> 2 H+ + NADH + 5-Hydroxyindoleacetate  (cytosol)
   Genes: NZ_CP004387_1_122227_120842 or NZ_CP004387_1_1313440_1312046 or NZ_CP004387_1_1556292_1557737 or NZ_CP004387_1_1605592_1607118 or NZ_CP004387_1_2084304_2082997 or NZ_CP004387_1_773321_771885

19. N4-Acetylaminobutanal:NAD+ oxidoreductase, EC 1.2.1.3, 1.1.1.70
   H2O + NAD + N4-Acetylaminobutanal <=> 2 H+ + NADH + 4-Acetamidobutanoate  (cytosol)
   Genes: NZ_CP004387_1_122227_120842 or NZ_CP004387_1_1313440_1312046 or NZ_CP004387_1_1556292_1557737 or NZ_CP004387_1_1605592_1607118 or NZ_CP004387_1_2084304_2082997 or NZ_CP004387_1_773321_771885

20. Chloroacetaldehyde:NAD+ oxidoreductase, EC 1.2.1.3, 1.1.1.70
   H2O + NAD + 2-Chloroethanal <=> 2 H+ + NADH + Chloroacetic acid  (cytosol)
   Genes: NZ_CP004387_1_122227_120842 or NZ_CP004387_1_1313440_1312046 or NZ_CP004387_1_1556292_1557737 or NZ_CP004387_1_1605592_1607118 or NZ_CP004387_1_2084304_2082997 or NZ_CP004387_1_773321_771885

21. Aldehyde:NAD+ oxidoreductase, EC 1.2.1.3, 1.1.1.70
   H2O + NAD + Perillaldehyde <=> 2 H+ + NADH + Perillic acid  (cytosol)
   Genes: NZ_CP004387_1_122227_120842 or NZ_CP004387_1_1313440_1312046 or NZ_CP004387_1_1556292_1557737 or NZ_CP004387_1_1605592_1607118 or NZ_CP004387_1_2084304_2082997 or NZ_CP004387_1_773321_771885

22. 1-octanal dehydrogenase (NAD+), EC 1.2.1.3, 1.1.1.70
   H2O + NAD + octanal <=> 2 H+ + NADH + octanoate  (cytosol)
   Genes: NZ_CP004387_1_122227_120842 or NZ_CP004387_1_1313440_1312046 or NZ_CP004387_1_1556292_1557737 or NZ_CP004387_1_1605592_1607118 or NZ_CP004387_1_2084304_2082997 or NZ_CP004387_1_773321_771885

23. fatty aldehyde dehydrogenase, EC 1.2.1.3, 1.1.1.70
   H2O + NAD + 1-Octanal <=> 2 H+ + NADH + octanoate  (cytosol)
   Genes: NZ_CP004387_1_122227_120842 or NZ_CP004387_1_1313440_1312046 or NZ_CP004387_1_1556292_1557737 or NZ_CP004387_1_1605592_1607118 or NZ_CP004387_1_2084304_2082997 or NZ_CP004387_1_773321_771885

24. 3-Butyn-1-al:NAD+ oxidoreductase, EC 1.2.1.3, 1.1.1.70
   H2O + NAD + 3-Butyn-1-al <=> 2 H+ + NADH + 3-Butynoate  (cytosol)
   Genes: NZ_CP004387_1_122227_120842 or NZ_CP004387_1_1313440_1312046 or NZ_CP004387_1_1556292_1557737 or NZ_CP004387_1_1605592_1607118 or NZ_CP004387_1_2084304_2082997 or NZ_CP004387_1_773321_771885

Genes: NZ_CP004387_1_122227_120842, NZ_CP004387_1_1313440_1312046, NZ_CP004387_1_1556292_1557737, NZ_CP004387_1_1605592_1607118, NZ_CP004387_1_2084304_2082997, NZ_CP004387_1_2840648_2839215, NZ_CP004387_1_773321_771885, NZ_CP004387_1_1556280_1557737, NZ_CP004387_1_1313383_1312028

Subsystem: dopamine degradation